Nitrogen metabolism in an organism or community that the file does not name
Subsystem of SRR9220692.asm1 (Gibbons-Lab/2021_microbiome_course_data), a genome-scale metabolic model of an organism or community that the file does not name. It holds 6 reactions and 4 genes.
The model file names no subsystems; reactions are grouped by the subsystem or pathway that their identifiers have in BiGG, VMH, KEGG or MetaCyc, so a group may be only a fragment of its pathway.

- Allantoin + H2O → Allantoate + H+ in the cytosol. Allantoinase (EC 3.5.2.5), encoded by k141_19_333.
- CO2 + H2O ⇌ Carbonic acid in the cytosol. Carboxylic acid dissociation, encoded by k141_15_37.
- 2 H+ [periplasm] + Nitrite [periplasm] + 3 Ubiquinol-8 [cytosol] → 2 H2O [periplasm] + Ammonium [periplasm] + 3 Ubiquinone-8 [cytosol]. Nitrite Reductase (Ubiquinole-8, periplasm), no gene assigned.
- H2O + 2 H+ + (-)-Ureidoglycolate → CO2 + Glyoxylate + 2 Ammonium in the cytosol. Ureidoglycolate hydrolase (EC 3.5.1.116, 3.5.3.19), no gene assigned.
- L-Glutamate + H2O + NAD+ ⇌ 2-Oxoglutarate + 2 H+ + NADH + Ammonia in the cytosol. Glutamate dehydrogenase (NAD) (EC 1.4.1.2, 1.4.1.3, 1.4.1.4), encoded by k141_15_31.
- 2-Oxoglutarate + 2 Reduced ferredoxin + L-Glutamine + 2 H+ → 2 Oxidized ferredoxin + 2 L-Glutamate in the cytosol. L-glutamate ferredoxin oxidoreductase (EC 1.4.7.1), encoded by k141_19_321.

Genes: k141_19_333, k141_15_31, k141_19_321, k141_15_37